Pentose phosphate pathway in an organism or community that the file does not name
Subsystem of SRR9222241.asm1 (Gibbons-Lab/2021_microbiome_course_data), a genome-scale metabolic model of an organism or community that the file does not name. It holds 14 reactions and 15 genes.
The model file names no subsystems; reactions are grouped by the subsystem or pathway that their identifiers have in BiGG, VMH, KEGG or MetaCyc, so a group may be only a fragment of its pathway.

1. Glucose 6-phosphate dehydrogenase, EC 1.1.1.363, 1.1.1.49
   D-Glucose 6-phosphate + Nicotinamide adenine dinucleotide phosphate <=> 6-phospho-D-glucono-1,5-lactone + H+ + Nicotinamide adenine dinucleotide phosphate - reduced  (cytosol)
   Rhea 15841, 15842; KEGG R00835; MetaNetX MNXR99907

2. 6-phosphogluconolactonase, EC 3.1.1.31
   6-phospho-D-glucono-1,5-lactone + H2O => 6-Phospho-D-gluconate + H+  (cytosol)
   Genes: k79_72_131
   Rhea 12556, 12557; KEGG R02035; MetaNetX MNXR102539

3. 6-phosphogluconate dehydratase, EC 4.2.1.12
   6-Phospho-D-gluconate => 2-Dehydro-3-deoxy-D-gluconate 6-phosphate + H2O  (cytosol)
   Genes: k79_69_14
   Rhea 17277, 17278; KEGG R02036; MetaNetX MNXR97898

4. 2-dehydro-3-deoxy-phosphogluconate aldolase, EC 4.1.2.14, 4.1.2.55
   2-Dehydro-3-deoxy-D-gluconate 6-phosphate => Glyceraldehyde 3-phosphate + Pyruvate  (cytosol)
   Genes: k79_94_53
   Rhea 17089, 17090; KEGG R05605; MetaNetX MNXR97897

5. Transketolase, EC 2.2.1.1
   Alpha-D-Ribose 5-phosphate + D-Xylulose 5-phosphate <=> Glyceraldehyde 3-phosphate + Sedoheptulose 7-phosphate  (cytosol)
   Genes: k79_76_67
   MetaNetX MNXR104868

6. Transketolase, EC 2.2.1.1
   D-Erythrose 4-phosphate + D-Xylulose 5-phosphate <=> D-Fructose 6-phosphate + Glyceraldehyde 3-phosphate  (cytosol)
   Genes: k79_76_67
   Rhea 27626, 27627; KEGG R01830; MetaNetX MNXR104869

7. Phosphofructokinase (s7p), EC 2.7.1.11
   ATP + Sedoheptulose 7-phosphate => ADP + H+ + Sedoheptulose 1,7-bisphosphate  (cytosol)
   Genes: k79_92_85
   Rhea 31443, 31444; KEGG R01843; MetaNetX MNXR102510

8. Sedoheptulose 1,7-bisphosphate D-glyceraldehyde-3-phosphate-lyase, EC 4.1.2.13
   Sedoheptulose 1,7-bisphosphate <=> Dihydroxyacetone phosphate + D-Erythrose 4-phosphate  (cytosol)
   Genes: k79_113_147 or k79_44_34
   Rhea 30167, 30168; KEGG R01829; MetaNetX MNXR99461

9. Sedoheptulose-bisphosphatase, EC 3.1.3.11, 3.1.3.37
   H2O + Sedoheptulose 1,7-bisphosphate => Phosphate + Sedoheptulose 7-phosphate  (cytosol)
   Genes: k79_101_2 or k79_83_83
   Rhea 17461, 17462; KEGG R01845; MetaNetX MNXR104279

10. Phosphogluconate dehydrogenase, EC 1.1.1.351, 1.1.1.44
   6-Phospho-D-gluconate + Nicotinamide adenine dinucleotide phosphate => CO2 + Nicotinamide adenine dinucleotide phosphate - reduced + D-Ribulose 5-phosphate  (cytosol)
   Genes: k79_92_70
   Rhea 10116, 10117; KEGG R01528; MetaNetX MNXR100389

11. Ribulose 5-phosphate 3-epimerase, EC 5.1.3.1
   D-Ribulose 5-phosphate <=> D-Xylulose 5-phosphate  (cytosol)
   Genes: k79_109_112
   Rhea 13677, 13678; KEGG R01529; MetaNetX MNXR104083

12. Ribose-5-phosphate isomerase, EC 5.3.1.6
   Alpha-D-Ribose 5-phosphate <=> D-Ribulose 5-phosphate  (cytosol)
   Genes: k79_111_65 or k79_72_84
   MetaNetX MNXR104084

13. Glucose 6 phosphate isomerase, EC 5.1.3.15, 5.3.1.9
   D-Glucose 6-phosphate <=> Beta D glucose 6 phosphate  (cytosol)
   Genes: k79_97_21
   MetaNetX MNXR99909

14. PPM2_2
   2-deoxy-alpha-D-ribose 1-phosphate => 2-Deoxy-D-ribose 5-phosphate + 2 H+  (cytosol)
   Genes: k79_52_46